One subsystem of ecModel_batch (SysBioChalmers/EnzymeConstrained_humanModels), a genome-scale metabolic model of Homo sapiens: 19 reactions and 17 genes.

reaction | equation | compartment | EC | gene rule | PMID
(No1) | crotonyl-CoA [mitochondria] + H2O [mitochondria] + 4.9017e-08 prot_P30084 [extracellular] + 4.9017e-08 prot_P40939 [extracellular] + 4.9017e-08 prot_Q08426 [extracellular] -> (S)-3-hydroxybutyryl-CoA [mitochondria] | several | - | HADHA and EHHADH and ECHS1 | -
(No1) | (S)-3-hydroxybutyryl-CoA [mitochondria] + NAD+ [mitochondria] + 1.5288e-07 prot_P40939 [extracellular] + 1.5288e-07 prot_Q16836 [extracellular] + 1.5288e-07 prot_Q99714 [extracellular] -> acetoacetyl-CoA [mitochondria] + H+ [mitochondria] + NADH [mitochondria] | several | - | HSD17B10 and HADHA and HADH | -
(No1) | acetoacetyl-CoA [mitochondria] + CoA [mitochondria] + 9.4162e-06 prot_P24752 [extracellular] -> 2 acetyl-CoA [mitochondria] | several | - | ACAT1 | -
(reversible) (No1) | 2 acetyl-CoA [mitochondria] + 3.0864e-07 prot_P24752 [extracellular] -> acetoacetyl-CoA [mitochondria] + CoA [mitochondria] | several | - | ACAT1 | -
(No1) | 3-hydroxy-L-kynurenine [cytosol] + H+ [cytosol] + 0.00011201 prot_P20711 [extracellular] -> 3-hydroxykynurenamine [cytosol] + CO2 [cytosol] | several | - | DDC | -
(arm) | 3-hydroxykynurenamine + O2 -> pmet_HMR_8092 | cytosol | - | MAOB or MAOA | -
(No1) | 5.144e-05 prot_P27338 [extracellular] + pmet_HMR_8092 [cytosol] -> 4,8-dihydroxyquinoline [cytosol] + H+ [cytosol] + H2O2 [cytosol] + NH3 [cytosol] | several | - | MAOB | -
(No2) | 5.144e-05 prot_P21397 [extracellular] + pmet_HMR_8092 [cytosol] -> 4,8-dihydroxyquinoline [cytosol] + H+ [cytosol] + H2O2 [cytosol] + NH3 [cytosol] | several | - | MAOA | -
(arm) | H2O + indole-3-acetaldehyde + NAD+ -> pmet_HMR_8563 | mitochondria | - | ALDH2 or ALDH1B1 or ALDH7A1 | -
(No1) | 2.4582e-05 prot_P05091 [extracellular] + pmet_HMR_8563 [mitochondria] -> 2 H+ [mitochondria] + indoleacetate [mitochondria] + NADH [mitochondria] | several | - | ALDH2 | -
(No2) | 2.4582e-05 prot_P30837 [extracellular] + pmet_HMR_8563 [mitochondria] -> 2 H+ [mitochondria] + indoleacetate [mitochondria] + NADH [mitochondria] | several | - | ALDH1B1 | -
(No3) | 2.4582e-05 prot_P49419 [extracellular] + pmet_HMR_8563 [mitochondria] -> 2 H+ [mitochondria] + indoleacetate [mitochondria] + NADH [mitochondria] | several | - | ALDH7A1 | -
(arm) | AKG + kynurenine -> pmet_HMR_8564 | cytosol | - | AADAT or KYAT3 or KYAT1 | -
(No1) | 6.3131e-07 prot_Q8N5Z0 [extracellular] + pmet_HMR_8564 [cytosol] -> 4-(2-aminophenyl)-2,4-dioxobutanoate [cytosol] + glutamate [cytosol] | several | - | AADAT | -
(No2) | 6.3131e-07 prot_Q6YP21 [extracellular] + pmet_HMR_8564 [cytosol] -> 4-(2-aminophenyl)-2,4-dioxobutanoate [cytosol] + glutamate [cytosol] | several | - | KYAT3 | -
(No3) | 6.3131e-07 prot_Q16773 [extracellular] + pmet_HMR_8564 [cytosol] -> 4-(2-aminophenyl)-2,4-dioxobutanoate [cytosol] + glutamate [cytosol] | several | - | KYAT1 | -
(arm) | H+ + melatonin + NADPH + O2 -> pmet_HMR_8566 | cytosol | - | CYP1B1 or CYP1A1 | -
(No1) | pmet_HMR_8566 [cytosol] + 2.1786e-05 prot_Q16678 [extracellular] -> 6-hydroxymelatonin [cytosol] + H2O [cytosol] + NADP+ [cytosol] | several | - | CYP1B1 | -
(No2) | pmet_HMR_8566 [cytosol] + 2.1786e-05 prot_P04798 [extracellular] -> 6-hydroxymelatonin [cytosol] + H2O [cytosol] + NADP+ [cytosol] | several | - | CYP1A1 | -

Genes: HADHA, EHHADH, ECHS1, HSD17B10, HADH, ACAT1, DDC, MAOB, MAOA, ALDH2, ALDH1B1, ALDH7A1, AADAT, KYAT3, KYAT1, CYP1B1, CYP1A1

Subsystem: Tryptophan metabolism